One subsystem of Lactobacillus farciminis strain CNCM-I-3699-R (Tjmoutinho/Lactobacillus), a genome-scale metabolic model of Companilactobacillus farciminis: 3 reactions and 3 genes.
The model file names no subsystems; reactions are grouped by the subsystem or pathway that their identifiers have in BiGG, VMH, KEGG or MetaCyc, so a group may be only a fragment of its pathway.

1. Sedoheptulose 1,7-bisphosphate D-glyceraldehyde-3-phosphate-lyase, EC 4.1.2.-, 4.1.2.13
   Sedoheptulose 1,7-bisphosphate <=> Glycerone-phosphate + D-Erythrose4-phosphate  (cytosol)
   Genes: 1612_._28_._peg_._1367

2. Sedoheptulose 1,7-bisphosphate 1-phosphohydrolase, EC 3.1.3.11, 3.1.3.37
   H2O + Sedoheptulose 1,7-bisphosphate => Phosphate + Sedoheptulose7-phosphate  (cytosol)
   Genes: 1612_._28_._peg_._1431

3. D-fructose-6-phosphate D-erythrose-4-phosphate-lyase (adding phosphate; acetyl-phosphate-forming), EC 4.1.2.22
   Phosphate + D-fructose-6-phosphate => H2O + Acetylphosphate + D-Erythrose4-phosphate  (cytosol)
   Genes: 1612_._28_._peg_._1107

Genes: 1612_._28_._peg_._1367, 1612_._28_._peg_._1431, 1612_._28_._peg_._1107

Subsystem: Carbon fixation in photosynthetic organisms